Generated by homology with MetaCyc database (JunGeng/Microbiota-D3): 8-amino-7-oxononanoate biosynthesis I
Organism: Lactobacillus ultunensis DSM 16047
4 reactions and 2 genes.

1. enoylglutaryl-[acp] methyl ester reductase, EC 1.3.1.9
   Enoylglutaryl-ACP-methyl-esters + NADH + H+ -> Glutaryl-ACP-methyl-esters + NAD+  (system)
   Genes: WP_007126461.1

2. enoylpimeloyl-[acp] methyl ester reductase, EC 1.3.1.9
   Enoylpimeloyl-ACP-methyl-esters + NADH + H+ -> NAD+ + O-[S-(6-methoxycarbonylhexanoyl)pantetheine-4'-phosphoryl]-L-serine(1-) residue  (system)
   Genes: WP_007126461.1

3. 3-oxo-glutaryl-[acp] methyl ester reductase, EC 1.1.1.100
   3-Ketoglutaryl-ACP-methyl-ester + NADPH + H+ -> 3-Hydroxyglutaryl-ACP-methyl-ester + NADP+  (system)
   Genes: WP_007125228.1

4. 3-oxo-pimeloyl-[acp] methyl ester reductase, EC 1.1.1.100
   3-Ketopimeloyl-ACP-methyl-esters + NADPH + H+ -> 3-hydroxypimeloyl-ACP-methyl-esters + NADP+  (system)
   Genes: WP_007125228.1